Xenobiotic tolerance in an organism or community that the file does not name
Subsystem of SRR9220259.asm1 (Gibbons-Lab/2021_microbiome_course_data), a genome-scale metabolic model of an organism or community that the file does not name. It holds 11 reactions and 4 genes.
The model file names no subsystems; reactions are grouped by the subsystem or pathway that their identifiers have in BiGG, VMH, KEGG or MetaCyc, so a group may be only a fragment of its pathway.

1. TNT nitroreductase 4 Hydroxylamino 2 6 dinitrotoluene
   H+ + 2 Nicotinamide adenine dinucleotide phosphate - reduced + 2 4 6 Trinitrotoluene → 4 Hydroxylamino 2 6 dinitrotoluene + H2O + 2 Nicotinamide adenine dinucleotide phosphate  (cytosol)
   Genes: k141_204_45

2. 2 4 6 dinitrotoluene meisenheimer dihydrideTNT derived hydroxylamines condensation
   4 Hydroxylamino 2 6 dinitrotoluene + 2 4 6 trinitrotoluene Meisenheimer dihydride complex → N N bis 3 5 dinitrotolyl amine + H2O + Nitrite  (cytosol)
   Genes: none (spontaneous)

3. N N bis 3 5 dinitrotolyl  amine extrusion pump
   N N bis 3 5 dinitrotolyl amine [cytosol] + H+ [periplasm] → N N bis 3 5 dinitrotolyl amine [extracellular space] + H+ [cytosol]
   Genes: k141_104_18 and k141_205_18

4. TNT nitroreductase 4 Hydroxylamino 2 6 dinitrotoluene
   H+ + 2 Nicotinamide adenine dinucleotide - reduced + 2 4 6 Trinitrotoluene → 4 Hydroxylamino 2 6 dinitrotoluene + H2O + 2 Nicotinamide adenine dinucleotide  (cytosol)
   Genes: k141_133_4 or k141_204_45

5. TNT nitroreductase 2 Hydroxylamino 4 6 dinitrotoluene
   H+ + 2 Nicotinamide adenine dinucleotide phosphate - reduced + 2 4 6 Trinitrotoluene → 2 Hydroxylamino 4 6 dinitrotoluene + H2O + 2 Nicotinamide adenine dinucleotide phosphate  (cytosol)
   Genes: k141_204_45

6. 2 4 6 dinitrotoluene meisenheimer dihydrideTNT derived hydroxylamines condensation
   2 Hydroxylamino 4 6 dinitrotoluene + 2 4 6 trinitrotoluene Meisenheimer dihydride complex → N 2 methyl 3 5 dinitrophenyl 4 methyl 3 5 dinitroaniline + H2O + Nitrite  (cytosol)
   Genes: none (spontaneous)

7. N  2 methyl 3 5 dinitrophenyl  4 methyl 3 5 dinitroaniline extrusion pump
   N 2 methyl 3 5 dinitrophenyl 4 methyl 3 5 dinitroaniline [cytosol] + H+ [periplasm] → N 2 methyl 3 5 dinitrophenyl 4 methyl 3 5 dinitroaniline [extracellular space] + H+ [cytosol]
   Genes: k141_104_18 and k141_205_18

8. TNT nitroreductase 2 Hydroxylamino 4 6 dinitrotoluene
   H+ + 2 Nicotinamide adenine dinucleotide - reduced + 2 4 6 Trinitrotoluene → 2 Hydroxylamino 4 6 dinitrotoluene + H2O + 2 Nicotinamide adenine dinucleotide  (cytosol)
   Genes: k141_204_45

9. TNT nitroreductase Meisenheimer monohydride complex forming
   H+ + Nicotinamide adenine dinucleotide phosphate - reduced + 2 2 4 6 Trinitrotoluene → Nicotinamide adenine dinucleotide phosphate + 2 2 4 6 Trinitrotoluene Meisenheimer monohydride complex  (cytosol)
   Genes: k141_204_45

10. TNT nitroreductase Meisenheimer dihydride complex forming
   H+ + Nicotinamide adenine dinucleotide phosphate - reduced + 2 2 4 6 Trinitrotoluene Meisenheimer monohydride complex → Nicotinamide adenine dinucleotide phosphate + 2 2 4 6 trinitrotoluene Meisenheimer dihydride complex  (cytosol)
   Genes: k141_204_45

11. 2 4 6 trinitrotoluene extrusion pump
   H+ [periplasm] + 2 4 6 Trinitrotoluene [cytosol] → H+ [cytosol] + 2 4 6 Trinitrotoluene [extracellular space]
   Genes: k141_104_18 and k141_205_18

Genes: k141_104_18, k141_205_18, k141_204_45, k141_133_4